# Cardiolipin Biosynthesis CL(a-13:0/i-16:0/i-22:0/a-13:0)[rac] (SMP0440195)

Organism: Homo sapiens
Category: Metabolite Pathway / Metabolic

## Summary
Cardiolipin (CL) is an important component of the inner mitochondrial membrane where it constitutes about 20% of the total lipid composition. It is essential for the optimal function of numerous enzymes that are involved in mitochondrial energy metabolism (Wikipedia). Cardiolipin biosynthesis occurs mainly in the mitochondria, but there also exists an alternative synthesis route for CDP-diacylglycerol that takes place in the endoplasmic reticulum. This second route may supplement this pathway. All membrane-localized enzymes are coloured dark green in the image. First, dihydroxyacetone phosphate (or glycerone phosphate) from glycolysis is used by the cytosolic enzyme glycerol-3-phosphate dehydrogenase [NAD(+)] to synthesize sn-glycerol 3-phosphate. Second, the mitochondrial outer membrane enzyme glycerol-3-phosphate acyltransferase esterifies an acyl-group to the sn-1 position of sn-glycerol 3-phosphate to form 1-acyl-sn-glycerol 3-phosphate (lysophosphatidic acid or LPA). Third, the enzyme 1-acyl-sn-glycerol-3-phosphate acyltransferase converts LPA into phosphatidic acid (PA or 1,2-diacyl-sn-glycerol 3-phosphate) by esterifying an acyl-group to the sn-2 position of the glycerol backbone. PA is then transferred to the inner mitochondrial membrane to continue cardiolipin synthesis. Fourth, magnesium-dependent phosphatidate cytidylyltransferase catalyzes the conversion of PA into CDP-diacylglycerol. Fifth, CDP-diacylglycerol--glycerol-3-phosphate 3-phosphatidyltransferase synthesizes phosphatidylglycerophosphate (PGP). Sixth, phosphatidylglycerophosphatase and protein-tyrosine phosphatase dephosphorylates PGP to form phosphatidylglycerol (PG). Last, cardiolipin synthase catalyzes the synthesis of cardiolipin by transferring a phosphatidyl group from a second CDP-diacylglycerol to PG. It requires a divalent metal cation cofactor.

## References
PMID 16678169, PMID 21173190, PMID 22409430, PMID 16460752, PMID 24549054, PMID 7772607, PMID 14702039, PMID 17974005